iECO111_1330 (pascalaldo/bigg_models_data): Threonine and Lysine Metabolism
Organism: an organism or community that the file does not name
18 reactions and 18 genes.
The model file names no subsystems; reactions are grouped by the subsystem or pathway that their identifiers have in BiGG, VMH, KEGG or MetaCyc, so a group may be only a fragment of its pathway.

reaction | equation | compartment | EC | gene rule | PMID
ASPK: aspartate kinase | L-Aspartate + ATP <-> 4-Phospho-L-aspartate + ADP | cytosol | 2.7.2.4 | ECO111_0002 or ECO111_4766 or ECO111_4846 | -
ASAD: aspartate-semialdehyde dehydrogenase | L-Aspartate 4-semialdehyde + NADP+ + Phosphate <-> 4-Phospho-L-aspartate + H+ + NADPH | cytosol | 1.2.1.11 | ECO111_4244 | -
ATHRDHr: L-allo-threonine dehydrogenase | L-Allo-threonine + NADP+ <-> L-2-Amino-3-oxobutanoate + H+ + NADPH | cytosol | 1.1.1.381 | ECO111_1942 | -
AOBUTDs: L-2-amino-3-oxobutanoate decarboxylation (spontaneous) | L-2-Amino-3-oxobutanoate + H+ -> Aminoacetone + CO2 | cytosol | 1.1.1.381 | none (spontaneous) | -
APPLDHr: aminopropanol dehydrogenase reversible | Aminoacetone + H+ + NADH <-> 1-Aminopropan-2-ol + NAD+ | cytosol | 1.1.1.75, 2.3.1.37 | ECO111_4771 | -
HSDy: homoserine dehydrogenase (NADPH) | L-Homoserine + NADP+ <-> L-Aspartate 4-semialdehyde + H+ + NADPH | cytosol | 1.1.1.3 | ECO111_4766 or ECO111_0002 | -
DHDPS: dihydrodipicolinate synthase | L-Aspartate 4-semialdehyde + Pyruvate -> 2,3-Dihydrodipicolinate + 2 H2O + H+ | cytosol | - | ECO111_3201 | -
DHDPRy: dihydrodipicolinate reductase (NADPH) | 2,3-Dihydrodipicolinate + H+ + NADPH -> NADP+ + 2,3,4,5-Tetrahydrodipicolinate | cytosol | 1.3.1.26 | ECO111_0031 | -
THDPS: tetrahydrodipicolinate succinylase | H2O + Succinyl-CoA + 2,3,4,5-Tetrahydrodipicolinate -> CoA + N-Succinyl-2-L-amino-6-oxoheptanedioate | cytosol | 2.3.1.117 | ECO111_0167 | -
SDPTA: succinyldiaminopimelate transaminase | 2-Oxoglutarate + N-Succinyl-LL-2,6-diaminoheptanedioate <-> L-Glutamate + N-Succinyl-2-L-amino-6-oxoheptanedioate | cytosol | 2.6.1.17 | ECO111_4169 | -
HSK: homoserine kinase | ATP + L-Homoserine -> ADP + H+ + O-Phospho-L-homoserine | cytosol | 2.7.1.39 | ECO111_0003 | -
THRS: threonine synthase | H2O + O-Phospho-L-homoserine -> Phosphate + L-Threonine | cytosol | 4.2.3.1 | ECO111_0004 | -
PTHRpp: phospho-L-threonine phosphatase (periplasmic) | H2O + L-Threonine O-3-phosphate -> Phosphate + L-Threonine | periplasm | 3.1.3 | ECO111_4930 | -
SDPDS: succinyl-diaminopimelate desuccinylase | H2O + N-Succinyl-LL-2,6-diaminoheptanedioate -> LL-2,6-Diaminoheptanedioate + Succinate | cytosol | 3.5.1.18 | ECO111_3192 | -
DAPE: diaminopimelate epimerase | LL-2,6-Diaminoheptanedioate <-> meso-2,6-Diaminoheptanedioate | cytosol | 5.1.1.7 | ECO111_4635 | -
DAPDC: diaminopimelate decarboxylase | meso-2,6-Diaminoheptanedioate + H+ -> CO2 + L-Lysine | cytosol | 4.1.1.20 | ECO111_3567 | -
LYSDC: lysine decarboxylase | H+ + L-Lysine -> 1,5-Diaminopentane + CO2 | cytosol | 4.1.1.18 | ECO111_0187 | -
LYSAM: lysine 2,3-aminomutase | L-Lysine -> (3S)-3,6-Diaminohexanoate | cytosol | 5.4.3.2 | ECO111_5067 | -

Genes: ECO111_4771, ECO111_4244, ECO111_0002, ECO111_4766, ECO111_4846, ECO111_1942, ECO111_3567, ECO111_4635, ECO111_0031, ECO111_3201, ECO111_0003, ECO111_0187, ECO111_4930, ECO111_3192, ECO111_4169, ECO111_0167, ECO111_0004, ECO111_5067